One subsystem of Path2Models BMID000000141622, a genome-scale metabolic model of Micromonospora aurantiaca (strain ATCC 27029 / DSM 43813 / JCM 10878 / NBRC 16125 / INA 9442): 5 reactions and 5 genes.
The model assigns no subsystems; reactions are grouped by the KEGG pathway of their KEGG reaction, so a group may be only a fragment of its pathway. Arrows are two-way because the pipeline did not curate directions.

1. alpha-Pinene dehydrogenase, EC 1.14.-.-
   H2O + Myrtenol + an oxidized electron acceptor ⇌ AH2 + dioxygen + alpha-pinene  (intracellular)
   Genes: Micau_3627

2. alpha-Pinene monooxygenase, EC 1.14.-.-
   H2O + pinocarveol ⇌ 2 H(+) + dioxygen + alpha-pinene + 2 e(-)  (intracellular)
   Genes: Micau_3627

3. Aldehyde:NAD+ oxidoreductase, EC 1.2.1.3
   H2O + perillyl aldehyde + NAD(+) ⇌ 2 H(+) + NADH(2-) + perillate  (intracellular)
   Genes: Micau_0975

4. trans-2-Methyl-5-isopropylhexa-2,5-dienoyl-CoA hydro-lyase, EC 4.2.1.17
   3-Hydroxy-2,6-dimethyl-5-methylene-heptanoyl-CoA ⇌ trans-2-Methyl-5-isopropylhexa-2,5-dienoyl-CoA + H2O  (intracellular)
   Genes: Micau_0249 or Micau_2142 or Micau_3782

5. cis-2-Methyl-5-isopropylhexa-2,5-dienoyl-CoA hydro-lyase, EC 4.2.1.17
   3-Hydroxy-2,6-dimethyl-5-methylene-heptanoyl-CoA ⇌ cis-2-Methyl-5-isopropylhexa-2,5-dienoyl-CoA + H2O  (intracellular)
   Genes: Micau_0249 or Micau_2142 or Micau_3782

Subsystem: Limonene and pinene degradation